Results_151006_Anaerobic_0.25_iMM904_NADcorrected_1127_FTHFLm_Rintala_Anaerobic (tlawrence3/Tasmanian-Devil): Alternate Carbon Metabolism
Organism: Saccharomyces cerevisiae S288C
5 reactions and 8 genes.
The model file names no subsystems; reactions are grouped by the subsystem or pathway that their identifiers have in BiGG, VMH, KEGG or MetaCyc, so a group may be only a fragment of its pathway.

- 2 Acetaldehyde → R Acetoin in the cytosol. Acetaldehyde condensation, encoded by PDC1 [YLR044C] or PDC6 [YGR087C] or PDC5 [YLR134W].
- D Glucosamine 6 phosphate + H2O → D Fructose 6 phosphate + Ammonium in the cytosol. Glucosamine-6-phosphate deaminase (EC 3.5.99.6), no gene assigned.
- H2O + UDPglucose → 1 4 alpha D Glucosyl n + H + UDP in the cytosol. Glycogen  starch  synthase, encoded by (GLG1 [YKR058W] and GSY1 [YFR015C]) or (GLG2 [YJL137C] and GSY1 [YFR015C]) or (GLG1 [YKR058W] and GSY2 [YLR258W]) or (GLG2 [YJL137C] and GSY2 [YLR258W]).
- 1 4 alpha D Glucosyl n → Glycogen + H2O in the cytosol. 1 4 alpha glucan branching enzyme, encoded by GLC3 [YEL011W].
- H2O + L_Lactaldehyde + NAD+ → 2 H + L_Lactate + Nicotinamide adenine dinucleotide reduced in the cytosol. Lactaldehyde dehydrogenase (EC 1.2.1.22), no gene assigned.

Genes: PDC1, PDC6, PDC5, GLC3, GLG1, GSY1, GLG2, GSY2